Cardiolipin Biosynthesis CL(18:4(6Z,9Z,12Z,15Z)/18:2(9Z,12Z)/18:1(9Z)/18:1(9Z)) (SMP0660470)

Organism: Rattus norvegicus
Category: Metabolite Pathway / Metabolic
Propagated by homology from SMP0219886

Summary:
Cardiolipin (CL) is an important component of the inner mitochondrial membrane where it constitutes about 20% of the total lipid composition. It is essential for the optimal function of numerous enzymes that are involved in mitochondrial energy metabolism (Wikipedia). Cardiolipin biosynthesis occurs mainly in the mitochondria, but there also exists an alternative synthesis route for CDP-diacylglycerol that takes place in the endoplasmic reticulum. This second route may supplement this pathway. All membrane-localized enzymes are coloured dark green in the image. First, dihydroxyacetone phosphate (or glycerone phosphate) from glycolysis is used by the cytosolic enzyme glycerol-3-phosphate dehydrogenase [NAD(+)] to synthesize sn-glycerol 3-phosphate. Second, the mitochondrial outer membrane enzyme glycerol-3-phosphate acyltransferase esterifies an acyl-group to the sn-1 position of sn-glycerol 3-phosphate to form 1-acyl-sn-glycerol 3-phosphate (lysophosphatidic acid or LPA). Third, the enzyme 1-acyl-sn-glycerol-3-phosphate acyltransferase converts LPA into phosphatidic acid (PA or 1,2-diacyl-sn-glycerol 3-phosphate) by esterifying an acyl-group to the sn-2 position of the glycerol backbone. PA is then transferred to the inner mitochondrial membrane to continue cardiolipin synthesis. Fourth, magnesium-dependent phosphatidate cytidylyltransferase catalyzes the conversion of PA into CDP-diacylglycerol. Fifth, CDP-diacylglycerol--glycerol-3-phosphate 3-phosphatidyltransferase synthesizes phosphatidylglycerophosphate (PGP). Sixth, phosphatidylglycerophosphatase and protein-tyrosine phosphatase dephosphorylates PGP to form phosphatidylglycerol (PG). Last, cardiolipin synthase catalyzes the synthesis of cardiolipin by transferring a phosphatidyl group from a second CDP-diacylglycerol to PG. It requires a divalent metal cation cofactor.

References:
PMID 15057822, PMID 22673903, PMID 15489334, PMID 15632090